One subsystem of Core_model_1_0_0_alpha (Subasree514/Flux_Simulations), a genome-scale metabolic model of an organism or community that the file does not name: 6 reactions.

1. NO2 formation,Apoplastic
   NADPH + H+ + Nitrate → Nitrite + H2O + NADP+  (extracellular)

2. NO formation from NO2,Apoplastic
   NADPH + 3 H+ + 2 Nitrite → 2 Nitric oxide + 2 H2O + NADP+  (extracellular)

3. NO2 formation,Nucleus, EC 1.7.1.1
   Nitrate + NADH + H+ → NAD+ + H2O + Nitrite  (nucleus)

4. NO2 formation,Vacuolar, EC 1.7.1.1
   NADH + Nitrate + H+ → Nitrite + NAD+ + H2O  (vacuole)

5. NO synthesis from Arginine,Chloroplastic, EC 1.14.13.39
   H+ + 3 NADPH + 4 OXYGEN-MOLECULE + 2 L-Arginine → 3 NADP + 2 Nitric oxide + 4 H2O + 2 L-CITRULLINE  (plastid)

6. Anaerobic nitrite reductase,Cytoplasmic, EC 1.7.2.-
   ferrohemoglobin + 2 H+ + Nitrite → ferrihemoglobin + Nitric Oxide + H2O  (cytoplasm)

Subsystem: N2 metabolism